Anaplerotic Reactions in an organism or community that the file does not name
Subsystem of GCF_019130895.1 (pascalaldo/bigg_models_data), a genome-scale metabolic model of an organism or community that the file does not name. It holds 3 reactions and 3 genes.
The model file names no subsystems; reactions are grouped by the subsystem or pathway that their identifiers have in BiGG, VMH, KEGG or MetaCyc, so a group may be only a fragment of its pathway.

- L-Malate + Nicotinamide adenine dinucleotide => CO2 + Nicotinamide adenine dinucleotide - reduced + Pyruvate in the cytosol. Malic enzyme (NAD) (EC 1.1.1.38, 1.1.1.39), encoded by CLOINNGCF_019130895_05165.
- L-Malate + Nicotinamide adenine dinucleotide phosphate => CO2 + Nicotinamide adenine dinucleotide phosphate - reduced + Pyruvate in the cytosol. Malic enzyme (NADP) (EC 1.1.1.40), encoded by CLOINNGCF_019130895_05165.
- H2O + Diphosphate => H+ + 2 Phosphate in the cytosol. Inorganic diphosphatase (EC 3.6.1.1), encoded by CLOINNGCF_019130895_04935 or CLOINNGCF_019130895_12565.